Arginine and proline metabolism in an organism or community that the file does not name
Subsystem of Faecalibacterium_0 (cgj-tang/MAMBO_MCMC_run), a genome-scale metabolic model of an organism or community that the file does not name. It holds 11 reactions and 9 genes.
The model file names no subsystems; reactions are grouped by the subsystem or pathway that their identifiers have in BiGG, VMH, KEGG or MetaCyc, so a group may be only a fragment of its pathway.

- L-Arginine + H+ <=> CO2 + Agmatine in the cytosol_0. L-Arginine carboxy-lyase (EC 4.1.1.19), encoded by kb|g.1372.peg.326.
- H2O + Agmatine <=> Urea + Putrescine in the cytosol_0. Agmatine amidinohydrolase (EC 3.5.3.11), encoded by kb|g.1372.peg.682.
- NAD + L-Proline <=> NADH + H+ + 1-Pyrroline-5-carboxylate in the cytosol_0. L-Proline:NAD+ 5-oxidoreductase (EC 1.5.1.2), encoded by kb|g.1372.peg.866.
- NADP + L-Proline <=> NADPH + H+ + 1-Pyrroline-5-carboxylate in the cytosol_0. L-Proline:NADP+ 5-oxidoreductase (EC 1.5.1.2), encoded by kb|g.1372.peg.866.
- ATP + L-Glutamate + H+ <=> ADP + L-Glutamyl 5-phosphate in the cytosol_0. ATP:L-glutamate 5-phosphotransferase (EC 2.7.2.11), encoded by kb|g.1372.peg.613.
- NADPH + L-Glutamyl 5-phosphate => NADP + Phosphate + L-Glutamate5-semialdehyde in the cytosol_0. L-Glutamate-5-semialdehyde:NADP+ 5-oxidoreductase (phosphorylationg) (EC 1.2.1.41), encoded by kb|g.1372.peg.142.
- L-Glutamate5-semialdehyde => H2O + H+ + 1-Pyrroline-5-carboxylate in the cytosol_0. L-glutamate 5-semialdehyde dehydratase (spontaneous), encoded by unknown gene.
- Acetyl-CoA + L-Glutamate => CoA + H+ + N-Acetyl-L-glutamate in the cytosol_0. Acetyl-CoA:L-glutamate N-acetyltransferase (EC 2.3.1.1), encoded by kb|g.1372.peg.863.
- L-Glutamate + N-Acetylornithine <=> Ornithine + N-Acetyl-L-glutamate in the cytosol_0. N2-Acetyl-L-ornithine:L-glutamate N-acetyltransferase (EC 2.3.1.35), encoded by kb|g.1372.peg.863.
- Ornithine + Carbamoylphosphate => Phosphate + 2 H+ + Citrulline in the cytosol_0. Carbamoyl-phosphate:L-ornithine carbamoyltransferase (EC 2.1.3.3), encoded by (kb|g.1372.peg.2523) or (kb|g.1372.peg.239).
- ATP + H+ + N-Acetyl-L-glutamate <=> ADP + n-acetylglutamyl-phosphate in the cytosol_0. ATP:N-acetyl-L-glutamate 5-phosphotransferase (EC 2.7.2.8), encoded by kb|g.1372.peg.477.